One subsystem of SRR9220414.asm1 (Gibbons-Lab/2021_microbiome_course_data), a genome-scale metabolic model of an organism or community that the file does not name: 66 reactions and 12 genes.
The model file names no subsystems; reactions are grouped by the subsystem or pathway that their identifiers have in BiGG, VMH, KEGG or MetaCyc, so a group may be only a fragment of its pathway.

1. 3 hydroxyacyl CoA dehydratase  3 hydroxyheptanoyl CoA
   H2O + Hep 2 enoyl CoA <=> 3 Hydroxyheptanoyl CoA  (cytosol)
   Genes: k141_47_24

2. 3 hydroxyacyl CoA dehydrogenase   3 oxoheptaryl CoA
   3 Hydroxyheptanoyl CoA + Nicotinamide adenine dinucleotide => 3 oxoheptanoyl CoA + H+ + Nicotinamide adenine dinucleotide - reduced  (cytosol)
   Genes: k141_47_24

3. 3 hydroxyacyl CoA dehydratase  3 hydroxynonanoyl CoA
   H2O + Nona 2 enoyl CoA <=> 3 Hydroxynonanoyl CoA  (cytosol)
   Genes: k141_47_24

4. 3 hydroxyacyl CoA dehydrogenase  3 oxononaryl CoA
   3 Hydroxynonanoyl CoA + Nicotinamide adenine dinucleotide => 3 Oxononanoyl CoA + H+ + Nicotinamide adenine dinucleotide - reduced  (cytosol)
   Genes: k141_47_24

5. 3 hydroxyacyl CoA dehydratase  3 hydroxyphenyldecanoyl CoA
   H2O + Phenyl deca 2 enoyl CoA <=> 3 Hydroxyphenyldecanoyl CoA  (cytosol)
   Genes: k141_47_24

6. 3 hydroxyacyl CoA dehydrogenase  3 oxophenydecanoyl CoA
   3 Hydroxyphenyldecanoyl CoA + Nicotinamide adenine dinucleotide => 3 Oxophenyldecanoyl CoA + H+ + Nicotinamide adenine dinucleotide - reduced  (cytosol)
   Genes: k141_47_24

7. 3 hydroxyacyl CoA dehydratase  3 hydroxyphenylnonanoyl CoA
   H2O + Phenyl nona 2 enoyl CoA <=> 3 Hydroxyphenylnonanoyl CoA  (cytosol)
   Genes: k141_47_24

8. 3 hydroxyacyl CoA dehydrogenase  3 oxophenynonanoyl CoA
   3 Hydroxyphenylnonanoyl CoA + Nicotinamide adenine dinucleotide => 3 Oxophenylnonanoyl CoA + H+ + Nicotinamide adenine dinucleotide - reduced  (cytosol)
   Genes: k141_47_24

9. 3 hydroxyacyl CoA dehydratase  3 hydroxyphenyloctanoyl CoA
   H2O + Phenyl octa 2 enoyl CoA <=> 3 Hydroxyphenyloctanoyl CoA  (cytosol)
   Genes: k141_47_24

10. 3 hydroxyacyl CoA dehydrogenase  3 oxophenyoctanoyl CoA
   3 Hydroxyphenyloctanoyl CoA + Nicotinamide adenine dinucleotide => 3 Oxophenyloctanoyl CoA + H+ + Nicotinamide adenine dinucleotide - reduced  (cytosol)
   Genes: k141_47_24

11. 3 hydroxyacyl CoA dehydratase  3 hydroxyphenylheptanoyl CoA
   H2O + Phenyl hepta 2 enoyl CoA <=> 3 Hydroxyphenylheptanoyl CoA  (cytosol)
   Genes: k141_47_24

12. 3 hydroxyacyl CoA dehydrogenase  3 oxophenyheptanoyl CoA
   3 Hydroxyphenylheptanoyl CoA + Nicotinamide adenine dinucleotide => 3 Oxophenylheptanoyl CoA + H+ + Nicotinamide adenine dinucleotide - reduced  (cytosol)
   Genes: k141_47_24

13. 3 hydroxyacyl CoA dehydratase  3 hydroxyphenylhexanoyl CoA
   H2O + Phenyl hexa 2 enoyl CoA <=> 3 Hydroxyphenylhexanoyl CoA  (cytosol)
   Genes: k141_47_24

14. 3 hydroxyacyl CoA dehydrogenase  3 oxophenyhexanoyl CoA
   3 Hydroxyphenylhexanoyl CoA + Nicotinamide adenine dinucleotide => 3 Oxophenylhexanoyl CoA + H+ + Nicotinamide adenine dinucleotide - reduced  (cytosol)
   Genes: k141_47_24

15. 3 hydroxyacyl CoA dehydratase  3 hydroxyphenylpentanoyl CoA
   H2O + Phenyl pent 2 enoyl CoA <=> 3 Hydroxyphenylpentanoyl CoA  (cytosol)
   Genes: k141_47_24

16. 3 hydroxyacyl CoA dehydrogenase  3 oxophenypentanoyl CoA
   3 Hydroxyphenylpentanoyl CoA + Nicotinamide adenine dinucleotide => 3 Oxophenylpentanoyl CoA + H+ + Nicotinamide adenine dinucleotide - reduced  (cytosol)
   Genes: k141_47_24

17. 3 hydroxyacyl CoA dehydratase  3 hydroxyphenylbutyryl CoA
   H2O + 4 Phenyl but 2 enoyl CoA <=> 3 Hydroxyphenylbutanoyl CoA  (cytosol)
   Genes: k141_47_24

18. 3 hydroxyacyl CoA dehydrogenase  3 oxophenybutyryl CoA
   3 Hydroxyphenylbutanoyl CoA + Nicotinamide adenine dinucleotide => 3 Oxophenylbutanoyl CoA + H+ + Nicotinamide adenine dinucleotide - reduced  (cytosol)
   Genes: k141_47_24

19. 3 hydroxyacyl CoA dehydratase  3 hydroxy 6 acetylthiohexanoyl CoA
   6 acetylthiohex 2 enoyl CoA + H2O <=> 3 Hydroxy 6 acetylthiohexanoyl CoA  (cytosol)
   Genes: k141_47_24

20. 3 hydroxyacyl CoA dehydrogenase  3 oxo 6acetylthiohexanoyl CoA
   3 Hydroxy 6 acetylthiohexanoyl CoA + Nicotinamide adenine dinucleotide => 3 Oxo 6 acetylthiohexanoyl CoA + H+ + Nicotinamide adenine dinucleotide - reduced  (cytosol)
   Genes: k141_47_24

21. 3 hydroxyacyl CoA dehydratase  3 hydroxy  7Z  tetradecenyl CoA
   S 3 hydroxy 7Z tetradecenyl CoA <=> H2O + Trans cis tetradeca 2 7 dienoyl CoA  (cytosol)
   Genes: k141_47_24

22. Acyl CoA dehydrogenase  cis tetradec 7 enoyl CoA
   Flavin adenine dinucleotide oxidized + Tetradecenoyl-CoA (n-C14:1CoA) <=> Flavin adenine dinucleotide reduced + Trans cis tetradeca 2 7 dienoyl CoA  (cytosol)

23. 3 hydroxyacyl CoA dehydratase  3 hydroxy  5Z  dodedecenyl CoA
   S 3 hydroxy 5Z dodedecenyl CoA <=> Trans cis dodedeca 2 5 dienoyl CoA + H2O  (cytosol)
   Genes: k141_47_24

24. Acyl CoA dehydrogenase  cis dodedec 5 enoyl CoA  C121d5
   Cis dodedec 5 enoyl CoA + Flavin adenine dinucleotide oxidized + H+ <=> Trans cis dodedeca 2 5 dienoyl CoA + Flavin adenine dinucleotide reduced  (cytosol)

25. 3 hydroxyacyl CoA dehydratase  3 hydroxy  5Z  tetradecenyl CoA
   3-hydroxy-(5Z)-dodecenoyl-CoA <=> H2O + Trans cis tetradeca 2 5 dienoyl CoA  (cytosol)
   Genes: k141_47_24

26. 3 hydroxyacyl CoA dehydratase  3 hydroxy  5Z 8Z  tetradec dienyl CoA
   S 3 hydroxy 5Z 8Z tetradecedienyl CoA <=> H2O + Trans cis cis tetradec 2 5 8 trienoyl CoA  (cytosol)
   Genes: k141_47_24

27. 3 hydroxyacyl CoA dehydratase  3 hydroxy  6Z  dodedecenyl CoA
   S 3 hydroxy 6Z dodedecenyl CoA <=> Trans cis dodedec 2 6 dienoyl CoA + H2O  (cytosol)
   Genes: k141_47_24

28. 3 hydroxyacyl CoA dehydratase  3 hydroxy  4Z  decenyl CoA
   3 Hydroxy 4Z decenoyl CoA <=> 2 trans 4 cis decadienoyl CoA + H2O  (cytosol)
   Genes: k141_47_24

29. 2 4 dienoyl CoA reductase
   2 trans 4 cis decadienoyl CoA + H+ + Nicotinamide adenine dinucleotide phosphate - reduced => Trans-Dec-2-enoyl-CoA + Nicotinamide adenine dinucleotide phosphate  (cytosol)
   Genes: k141_59_22

30. Acyl CoA dehydrogenase  4 cis decenoyl CoA
   4 cis decenoyl CoA + Flavin adenine dinucleotide oxidized + 2 H+ <=> 2 trans 4 cis decadienoyl CoA + Flavin adenine dinucleotide reduced  (cytosol)

31. Linoleoyl-CoA hydrolase (18:2(9Z,12Z)), EC 3.1.2.2
   H2O + Linoleic coenzyme A => Coenzyme A + H+ + Linoleic acid (all cis C18:2) n-6  (cytosol)
   Genes: k141_67_6
   Rhea 40143, 40144; KEGG R08177; MetaNetX MNXR99136

32. Fatty acid  CoA ligase  tetradecenoate, EC 6.2.1.3
   ATP + Coenzyme A + Tetradecenoate (n-C14:1) => AMP + Diphosphate + Tetradecenoyl-CoA (n-C14:1CoA)  (cytosol)
   Genes: k141_1_163 or k141_23_14 or k141_53_113 or k141_6_3 or k141_70_34
   MetaNetX MNXR99148

33. Fatty acid  CoA ligase  hexanoate
   ATP + Coenzyme A + Hexanoate (n-C6:0) => AMP + Hexanoyl-CoA (n-C6:0CoA) + Diphosphate  (cytosol)

34. 3 hydroxyacyl CoA dehydrogenase  3 oxo  7Z  tetradecenyl CoA
   S 3 hydroxy 7Z tetradecenyl CoA + Nicotinamide adenine dinucleotide => 3 oxo 7Z tetradecenyl CoA + H+ + Nicotinamide adenine dinucleotide - reduced  (cytosol)
   Genes: k141_47_24

35. Acetyl CoA C acyltransferase  cis dodedec 5 enoyl CoA  C121d5
   3 oxo 7Z tetradecenyl CoA + Coenzyme A => Acetyl-CoA + Cis dodedec 5 enoyl CoA  (cytosol)

36. Fatty acid synthase  n C80   lumped reaction, EC 2.3.1.85
   Acetyl-CoA + 8 H+ + 3 Malonyl CoA + 6 Nicotinamide adenine dinucleotide phosphate - reduced => 3 CO2 + 4 Coenzyme A + 2 H2O + 6 Nicotinamide adenine dinucleotide phosphate + Octanoate (n-C8:0)  (cytosol)
   Genes: k141_5_11 or (k141_46_27 and k141_5_11)
   MetaNetX MNXR99416

37. Fatty acid synthase  n C100, EC 2.3.1.85
   3 H+ + Malonyl CoA + 2 Nicotinamide adenine dinucleotide phosphate - reduced + Octanoate (n-C8:0) => CO2 + Coenzyme A + Decanoate (n-C10:0) + H2O + 2 Nicotinamide adenine dinucleotide phosphate  (cytosol)
   Genes: k141_5_11 or (k141_46_27 and k141_5_11)
   MetaNetX MNXR99382

38. Fatty acid synthase  n C120, EC 2.3.1.85
   Decanoate (n-C10:0) + 3 H+ + Malonyl CoA + 2 Nicotinamide adenine dinucleotide phosphate - reduced => CO2 + Coenzyme A + Dodecanoate (n-C12:0) + H2O + 2 Nicotinamide adenine dinucleotide phosphate  (cytosol)
   Genes: k141_5_11 or (k141_46_27 and k141_5_11)
   MetaNetX MNXR99386

39. Fatty acid synthase  n C140, EC 2.3.1.85
   Dodecanoate (n-C12:0) + 3 H+ + Malonyl CoA + 2 Nicotinamide adenine dinucleotide phosphate - reduced => CO2 + Coenzyme A + H2O + 2 Nicotinamide adenine dinucleotide phosphate + Tetradecanoate (n-C14:0)  (cytosol)
   Genes: k141_5_11 or (k141_46_27 and k141_5_11)
   MetaNetX MNXR99390

40. Fatty acid oxidation (tetradecanoate)
   ATP + 7 Coenzyme A + 6 Flavin adenine dinucleotide oxidized + 6 H2O + 6 Nicotinamide adenine dinucleotide + Tetradecanoate (n-C14:0) => 7 Acetyl-CoA + AMP + 6 Flavin adenine dinucleotide reduced + 6 H+ + 6 Nicotinamide adenine dinucleotide - reduced + Diphosphate  (cytosol)
   Genes: k141_47_24
   MetaNetX MNXR99245

41. Fatty acid synthase  n C160, EC 2.3.1.85
   3 H+ + Malonyl CoA + 2 Nicotinamide adenine dinucleotide phosphate - reduced + Tetradecanoate (n-C14:0) => CO2 + Coenzyme A + H2O + Hexadecanoate (n-C16:0) + 2 Nicotinamide adenine dinucleotide phosphate  (cytosol)
   Genes: k141_5_11 or (k141_46_27 and k141_5_11)
   MetaNetX MNXR99396

42. Fatty acid oxidation (n-C16:0)
   ATP + 8 Coenzyme A + 7 Flavin adenine dinucleotide oxidized + 7 H2O + Hexadecanoate (n-C16:0) + 7 Nicotinamide adenine dinucleotide => 8 Acetyl-CoA + AMP + 7 Flavin adenine dinucleotide reduced + 7 H+ + 7 Nicotinamide adenine dinucleotide - reduced + Diphosphate  (cytosol)
   Genes: k141_47_24
   MetaNetX MNXR99257

43. Fatty acid synthase  n C180, EC 2.3.1.85
   3 H+ + Hexadecanoate (n-C16:0) + Malonyl CoA + 2 Nicotinamide adenine dinucleotide phosphate - reduced => CO2 + Coenzyme A + H2O + 2 Nicotinamide adenine dinucleotide phosphate + Octadecanoate (n-C18:0)  (cytosol)
   Genes: k141_5_11 or (k141_46_27 and k141_5_11)
   MetaNetX MNXR99402

44. Fatty acid oxidation (octadecanoate)
   ATP + 9 Coenzyme A + 8 Flavin adenine dinucleotide oxidized + 8 H2O + 8 Nicotinamide adenine dinucleotide + Octadecanoate (n-C18:0) => 9 Acetyl-CoA + AMP + 8 Flavin adenine dinucleotide reduced + 8 H+ + 8 Nicotinamide adenine dinucleotide - reduced + Diphosphate  (cytosol)
   Genes: k141_47_24
   MetaNetX MNXR99259

45. Fatty acid synthase  n C181
   4 H+ + Hexadecanoate (n-C16:0) + Malonyl CoA + 3 Nicotinamide adenine dinucleotide phosphate - reduced + O2 => CO2 + Coenzyme A + 3 H2O + 3 Nicotinamide adenine dinucleotide phosphate + Octadecenoate (n-C18:1)  (cytosol)
   Genes: k141_46_27 and k141_5_11
   MetaNetX MNXR99406

46. FAO10
   ATP + 9 Coenzyme A + 7 Flavin adenine dinucleotide oxidized + 8 H2O + 8 Nicotinamide adenine dinucleotide + Octadecenoate (n-C18:1) => 9 Acetyl-CoA + AMP + 7 Flavin adenine dinucleotide reduced + 8 H+ + 8 Nicotinamide adenine dinucleotide - reduced + Diphosphate  (cytosol)
   Genes: k141_47_24
   MetaNetX MNXR99246

47. Fatty acid synthase  n C161
   4 H+ + Malonyl CoA + 3 Nicotinamide adenine dinucleotide phosphate - reduced + O2 + Tetradecanoate (n-C14:0) => CO2 + Coenzyme A + 3 H2O + Hexadecenoate (n-C16:1) + 3 Nicotinamide adenine dinucleotide phosphate  (cytosol)
   Genes: k141_46_27 and k141_5_11
   MetaNetX MNXR99400

48. FAO11
   ATP + 8 Coenzyme A + 6 Flavin adenine dinucleotide oxidized + 7 H2O + Hexadecenoate (n-C16:1) + 7 Nicotinamide adenine dinucleotide => 8 Acetyl-CoA + AMP + 6 Flavin adenine dinucleotide reduced + 7 H+ + 7 Nicotinamide adenine dinucleotide - reduced + Diphosphate  (cytosol)
   Genes: k141_47_24
   MetaNetX MNXR99247

49. Long-Chain-Fatty-Acid Coenzyme A Ligase
   ATP + Coenzyme A + Dodecanoate (n-C12:0) => AMP + Dodecanoyl-CoA (n-C12:0CoA) + Diphosphate  (cytosol)
   Genes: k141_1_163 or k141_23_14 or k141_53_113 or k141_6_3 or k141_70_34

50. 3 hydroxyacyl CoA dehydrogenase  3 oxo  5Z  dodedecenyl CoA
   S 3 hydroxy 5Z dodedecenyl CoA + Nicotinamide adenine dinucleotide => 3 oxo 5Z dodedecenyl CoA + H+ + Nicotinamide adenine dinucleotide - reduced  (cytosol)
   Genes: k141_47_24

51. Acetyl CoA C acyltransferase  cis dec 3 enoyl CoA  C101d3
   3 oxo 5Z dodedecenyl CoA + Coenzyme A => Acetyl-CoA + 1-decanoyl-CoA  (cytosol)

52. Decenyl coa cis trans isomerization  cis dec 3 enoyl CoA
   1-decanoyl-CoA => Trans-Dec-2-enoyl-CoA + H+  (cytosol)
   Genes: k141_47_24

53. 3 hydroxyacyl CoA dehydrogenase  3 oxo  5Z  tetradecenyl CoA
   3-hydroxy-(5Z)-dodecenoyl-CoA + Nicotinamide adenine dinucleotide => 3 oxo 5Z tetradecenyl CoA + H+ + Nicotinamide adenine dinucleotide - reduced  (cytosol)
   Genes: k141_47_24

54. 3 hydroxyacyl CoA dehydrogenase  3 oxo  5Z 8Z  tetradec dienyl CoA
   S 3 hydroxy 5Z 8Z tetradecedienyl CoA + Nicotinamide adenine dinucleotide => 3 oxo 5Z 8Z tetradec dienyl CoA + H+ + Nicotinamide adenine dinucleotide - reduced  (cytosol)
   Genes: k141_47_24

55. Acetyl CoA C acyltransferase  cis cis dodedec 3 6 dienoyl CoA
   3 oxo 5Z 8Z tetradec dienyl CoA + Coenzyme A => Acetyl-CoA + Cis cis dodedec 3 6 dienoyl CoA  (cytosol)

56. Cis trans isomerization  cis trans isomerization  3Z 6Z dodec dienoyl CoA
   Cis cis dodedec 3 6 dienoyl CoA => Trans cis dodedec 2 6 dienoyl CoA  (cytosol)
   Genes: k141_47_24

57. 3 hydroxyacyl CoA dehydrogenase  3 oxo  6Z  dodedecenyl CoA
   S 3 hydroxy 6Z dodedecenyl CoA + Nicotinamide adenine dinucleotide => 3 oxo 6Z dodedecenyl CoA + H+ + Nicotinamide adenine dinucleotide - reduced  (cytosol)
   Genes: k141_47_24

58. Acetyl CoA C acyltransferase  4 cis decenoyl CoA
   3 oxo 6Z dodedecenyl CoA + Coenzyme A => Acetyl-CoA + 4 cis decenoyl CoA  (cytosol)

59. 3 hydroxyacyl CoA dehydrogenase  3 oxo  4Z  decenyl CoA
   3 Hydroxy 4Z decenoyl CoA + Nicotinamide adenine dinucleotide => 3 oxo 4Z decenoyl CoA + H+ + Nicotinamide adenine dinucleotide - reduced  (cytosol)
   Genes: k141_47_24

60. Palmitoyl Coenzyme A Hydrolase
   H2O + Vaccenyl coenzyme A => Coenzyme A + H+ + Vaccenic acid  (cytosol)
   Genes: k141_67_6

61. Malonyl-CoA Decarboxylase cytoplasmic, EC 4.1.1.9
   H+ + Malonyl CoA => Acetyl-CoA + CO2  (cytosol)
   Genes: k141_9_7 and k141_9_8
   Rhea 18781, 18782; KEGG R00233; MetaNetX MNXR101412

62. PLCD
   H2O + Phosphatidyl 1D myo inositol => 1,2-Diacyl-sn-glycerol (dihexadecanoyl, n-C16:0) + H+ + 1D-myo-Inositol 1-phosphate  (cytosol)
   MetaNetX MNXR102900

63. Fatty acid CoA thioesterase  pentanoate
   H2O + Pentanoyl-CoA => Coenzyme A + H+ + Pentanoate  (cytosol)
   Genes: k141_67_6

64. Fatty acid  CoA ligase  pentanoate
   ATP + Coenzyme A + Pentanoate => AMP + Diphosphate + Pentanoyl-CoA  (cytosol)

65. Fatty acid CoA thioesterase  heptanoate
   H2O + Heptanoyl-COA => Coenzyme A + H+ + Heptanoate  (cytosol)
   Genes: k141_67_6

66. Acyl-CoA synthetase (7:0)
   ATP + Coenzyme A + Heptanoate => AMP + Heptanoyl-COA + Diphosphate  (cytosol)
   Genes: k141_1_163 or k141_6_3

Genes: k141_47_24, k141_59_22, k141_67_6, k141_1_163, k141_23_14, k141_53_113, k141_6_3, k141_70_34, k141_5_11, k141_46_27, k141_9_7, k141_9_8

Subsystem: Fatty Acid Metabolism